# Metabolic pathways - Chryseobacterium suipulveris (part 5 of 5)
KEGG pathway csup01100
Organism: Chryseobacterium suipulveris (Prokaryotes > Bacteria > Bacteroidota > Chryseobacterium)
Derived from the reference map by orthology, which does not show that the pathway is active here.
Only part of this genome's gene assignments is listed here.

Further reactions:
- UMP <=> Uracil. UMP + Diphosphate <=> Uracil + 5-Phospho-alpha-D-ribose 1-diphosphate (R00966, EC 2.4.2.9). Catalysed by uracil phosphoribosyltransferase: upp (MTP09_03930).
- UMP <=> Uridine. UTP + Uridine <=> UDP + UMP (R00967). Catalysed by uridine kinase: udk.
- UMP <=> Uridine. GTP + Uridine <=> GDP + UMP (R00968, EC 2.7.1.48). Catalysed by uridine kinase: udk.
- UMP <=> Uridine. ITP + Uridine <=> IDP + UMP (R00970). Catalysed by uridine kinase: udk.
- UMP <=> Uridine. dGTP + Uridine <=> dGDP + UMP (R01880). Catalysed by uridine kinase: udk.
- UMP <=> Uridine. dTTP + Uridine <=> dTDP + UMP (R02097). Catalysed by uridine kinase: udk.
- UMP <=> Uridine. dCTP + Uridine <=> dCDP + UMP (R02327). Catalysed by uridine kinase: udk.
- UMP <=> Uridine. dUTP + Uridine <=> dUDP + UMP (R02332). Catalysed by uridine kinase: udk.
- Thiamin diphosphate <=> Thiamin monophosphate. Thiamin diphosphate + H2O <=> Thiamin monophosphate + Orthophosphate (R00615, EC 3.6.1.-). Catalysed by ribosome biogenesis GTPase / thiamine phosphate phosphatase: rsgA.
- Thiamin diphosphate <=> Thiamin triphosphate. Thiamin diphosphate + ADP <=> Thiamin triphosphate + AMP (R11319, EC 2.7.4.3). Catalysed by adenylate kinase: MTP09_04570.
- 2-Polyprenyl-6-methoxy-1,4-benzoquinone <=> 2-Polyprenyl-3-methyl-6-methoxy-1,4-benzoquinone. 2-Polyprenyl-6-methoxy-1,4-benzoquinone + S-Adenosyl-L-methionine <=> 2-Polyprenyl-3-methyl-6-methoxy-1,4-benzoquinone + S-Adenosyl-L-homocysteine (R08774). Catalysed by demethylmenaquinone methyltransferase / 2-methoxy-6-polyprenyl-1,4-benzoquinol methylase: ubiE.
- meso-2,6-Diaminoheptanedioate <=> UDP-N-acetylmuramoyl-L-alanyl-gamma-D-glutamyl-meso-2,6-diaminopimelate. ATP + UDP-N-acetylmuramoyl-L-alanyl-D-glutamate + meso-2,6-Diaminoheptanedioate <=> ADP + Orthophosphate + UDP-N-acetylmuramoyl-L-alanyl-gamma-D-glutamyl-meso-2,6-diaminopimelate (R02788, EC 6.3.2.13). Catalysed by UDP-N-acetylmuramoyl-L-alanyl-D-glutamate--2,6-diaminopimelate ligase: MTP09_14105.
- UDP-N-acetylmuramoyl-L-alanyl-gamma-D-glutamyl-meso-2,6-diaminopimelate <=> UDP-N-acetylmuramoyl-L-alanyl-D-glutamyl-6-carboxy-L-lysyl-D-alanyl-D-alanine. ATP + UDP-N-acetylmuramoyl-L-alanyl-gamma-D-glutamyl-meso-2,6-diaminopimelate + D-Alanyl-D-alanine <=> ADP + Orthophosphate + UDP-N-acetylmuramoyl-L-alanyl-D-glutamyl-6-carboxy-L-lysyl-D-alanyl-D-alanine (R04617, EC 6.3.2.10). Catalysed by Alr-MurF fusion protein: MTP09_00250; UDP-N-acetylmuramoyl-tripeptide--D-alanyl-D-alanine ligase: murF (MTP09_04295).
- UDP-N-acetylmuramoyl-L-alanyl-D-glutamyl-6-carboxy-L-lysyl-D-alanyl-D-alanine <=> Undecaprenyl-diphospho-N-acetylmuramoyl-L-alanyl-D-glutamyl-meso-2,6-diaminopimeloyl-D-alanyl-D-alanine. UDP-N-acetylmuramoyl-L-alanyl-D-glutamyl-6-carboxy-L-lysyl-D-alanyl-D-alanine + di-trans,poly-cis-Undecaprenyl phosphate <=> UMP + Undecaprenyl-diphospho-N-acetylmuramoyl-L-alanyl-D-glutamyl-meso-2,6-diaminopimeloyl-D-alanyl-D-alanine (R05630, EC 2.7.8.13). Catalysed by phospho-N-acetylmuramoyl-pentapeptide-transferase: mraY (MTP09_14110).
- Undecaprenyl-diphospho-N-acetylmuramoyl-L-alanyl-D-glutamyl-meso-2,6-diaminopimeloyl-D-alanyl-D-alanine <=> Undecaprenyl-diphospho-N-acetylmuramoyl-(N-acetylglucosamine)-L-alanyl-D-glutamyl-meso-2,6-diaminopimeloyl-D-alanyl-D-alanine. Undecaprenyl-diphospho-N-acetylmuramoyl-L-alanyl-D-glutamyl-meso-2,6-diaminopimeloyl-D-alanyl-D-alanine + UDP-N-acetyl-alpha-D-glucosamine <=> Undecaprenyl-diphospho-N-acetylmuramoyl-(N-acetylglucosamine)-L-alanyl-D-glutamyl-meso-2,6-diaminopimeloyl-D-alanyl-D-alanine + UDP (R05032, EC 2.4.1.227). Catalysed by UDP-N-acetylglucosamine--N-acetylmuramyl-(pentapeptide) pyrophosphoryl-undecaprenol N-acetylglucosamine transferase: murG (MTP09_14125).
- D-Glucuronolactone <=> D-Glucarate. D-Glucuronolactone + NAD+ + 2 H2O <=> D-Glucarate + NADH + H+ (R02957, EC 1.2.1.3). Catalysed by aldehyde dehydrogenase (NAD+): MTP09_03655, MTP09_05185.
- Indole-3-acetaldehyde <=> Indole-3-acetate. Indole-3-acetaldehyde + NAD+ + H2O <=> Indole-3-acetate + NADH + H+ (R02678, EC 1.2.1.3). Catalysed by aldehyde dehydrogenase (NAD+): MTP09_03655, MTP09_05185.
- 3-Hydroxyanthranilate <=> Cinnavalininate. 2 3-Hydroxyanthranilate + 4 Oxygen <=> Cinnavalininate + 2 Superoxide + 2 Hydrogen peroxide + 2 H+ (R02670, EC 1.11.1.6). Catalysed by catalase: MTP09_07000, MTP09_10260, MTP09_12950.
- Nicotinate D-ribonucleotide <=> Nicotinate. Nicotinate D-ribonucleotide + Diphosphate + ADP + Orthophosphate <=> Nicotinate + 5-Phospho-alpha-D-ribose 1-diphosphate + ATP + H2O + H+ (R01724, EC 6.3.4.21). Catalysed by nicotinate phosphoribosyltransferase: pncB (MTP09_12550).
- Nicotinate <=> Nicotinamide. Nicotinamide + H2O <=> Nicotinate + Ammonia (R01268, EC 3.5.1.19). Catalysed by nicotinamidase/pyrazinamidase: pncA (MTP09_07615).
- Nicotinate D-ribonucleotide <=> Nicotinate D-ribonucleoside. Nicotinate D-ribonucleotide + H2O <=> Nicotinate D-ribonucleoside + Orthophosphate (R03346, EC 3.1.3.5). Catalysed by 5'-nucleotidase: MTP09_10525; 5'/3'-nucleotidase: surE.
- Nicotinate D-ribonucleoside <=> Nicotinate. Nicotinate D-ribonucleoside + Orthophosphate <=> Nicotinate + alpha-D-Ribose 1-phosphate + H+ (R02295, EC 2.4.2.1). Catalysed by purine-nucleoside phosphorylase: MTP09_03205; purine-nucleoside phosphorylase: deoD.
- NAD+ <=> NADP+. ATP + NAD+ <=> ADP + NADP+ (R00104, EC 2.7.1.23). Catalysed by NAD+ kinase: MTP09_00495.
- NAD+ <=> Nicotinamide. NAD+ + Histone N6-acetyl-L-lysine + H2O <=> Nicotinamide + Histone-L-lysine + O-Acetyl-ADP-ribose + H+ (R10633, EC 2.3.1.286). Catalysed by NAD-dependent protein deacetylase/lipoamidase: MTP09_07890.
- NAD+ <=> Nicotinamide. NAD+ + Protein N6-acetyl-L-lysine + H2O <=> Nicotinamide + Protein lysine + O-Acetyl-ADP-ribose + H+ (R10634, EC 2.3.1.286). Catalysed by NAD-dependent protein deacetylase/lipoamidase: MTP09_07890.
- dGDP <=> dGTP. dGTP + Pyruvate <=> dGDP + Phosphoenolpyruvate (R01858, EC 2.7.1.40). Catalysed by pyruvate kinase: pyk.
- dGDP <=> dGMP. ATP + dGMP <=> ADP + dGDP (R02090, EC 2.7.4.8). Catalysed by guanylate kinase: gmk.
- dCDP <=> dCMP. ATP + dCMP <=> ADP + dCDP (R01665, EC 2.7.4.25). Catalysed by CMP/dCMP kinase: cmk.
- Links Enzyme N6-(lipoyl)lysine + 4-Methyl-2-oxopentanoate and [Dihydrolipoyllysine-residue (2-methylpropanoyl)transferase] S-(3-methylbutanoyl)dihydrolipoyllysine. 4-Methyl-2-oxopentanoate + Enzyme N6-(lipoyl)lysine <=> [Dihydrolipoyllysine-residue (2-methylpropanoyl)transferase] S-(3-methylbutanoyl)dihydrolipoyllysine + CO2 (R01702, EC 1.2.4.4). Catalysed by 2-oxoisovalerate dehydrogenase E1 component: MTP09_07075.
- L-Alanine <=> Pyruvate. L-Alanine + NAD+ + H2O <=> Pyruvate + Ammonia + NADH + H+ (R00396, EC 1.4.1.1). Catalysed by alanine dehydrogenase: MTP09_06960.
- L-Alanine <=> D-Alanine (R00401, EC 5.1.1.1). Catalysed by Alr-MurF fusion protein: MTP09_00250.
- Indole <=> L-Tryptophan. L-Tryptophan + H2O <=> Indole + Pyruvate + Ammonia (R00673, EC 4.1.99.1). Catalysed by tryptophanase: MTP09_13795.
- Indole <=> L-Tryptophan. L-Serine + Indole <=> L-Tryptophan + H2O (R00674, EC 4.2.1.20). Catalysed by tryptophan synthase beta chain: MTP09_06635.
- Pyridoxal phosphate <=> Pyridoxamine phosphate. Pyridoxamine phosphate + H2O + Oxygen <=> Pyridoxal phosphate + Ammonia + Hydrogen peroxide (R00277, EC 1.4.3.5). Catalysed by pyridoxamine 5'-phosphate oxidase: pdxH.
- Thymidine <=> dTMP. ATP + Thymidine <=> ADP + dTMP (R01567, EC 2.7.1.21). Catalysed by thymidine kinase: MTP09_00255.
- Thymidine <=> dTMP. dTMP + H2O <=> Thymidine + Orthophosphate (R01569, EC 3.1.3.5). Catalysed by 5'-nucleotidase: MTP09_10525; 5'/3'-nucleotidase: surE.
- 3-Hydroxypimeloyl-CoA <=> 3-Oxopimeloyl-CoA. 3-Hydroxypimeloyl-CoA + NAD+ <=> 3-Oxopimeloyl-CoA + NADH + H+ (R05305, EC 1.1.1.35). Catalysed by 3-hydroxyacyl-CoA dehydrogenase: MTP09_06470.
- 3-Oxopimeloyl-CoA <=> Glutaryl-CoA. 3-Oxopimeloyl-CoA + CoA <=> Glutaryl-CoA + Acetyl-CoA (R05586, EC 2.3.1.16). Catalysed by acetyl-CoA acyltransferase: MTP09_06460.
- HCO3- <=> CO2. HCO3- + H+ <=> CO2 + H2O (R10092, EC 4.2.1.1). Catalysed by carbonic anhydrase: MTP09_01535, MTP09_01550.
- Starch <=> alpha-D-Glucose. Starch + H2O <=> D-Glucose + Starch (R01790, EC 3.2.1.3). Catalysed by glucan 1,4-alpha-glucosidase: MTP09_04170.
- Starch <=> Dextrin. Starch <=> Dextrin + Maltose (R02112, EC 3.2.1.1). Catalysed by alpha-amylase: MTP09_03190, MTP09_04485, MTP09_10920.
- Maltodextrin <=> Maltose. Maltodextrin + H2O <=> Maltose (R11262, EC 3.2.1.1). Catalysed by alpha-amylase: MTP09_03190, MTP09_04485, MTP09_10920.
- Maltose <=> D-Glucose. Amylose + n D-Glucose <=> n Maltose (R05196, EC 2.4.1.25). Catalysed by 4-alpha-glucanotransferase: MTP09_11995.
- Tetrahydrobiopterin <=> 7,8-Dihydrobiopterin. Tetrahydrobiopterin + NADP+ <=> 7,8-Dihydrobiopterin + NADPH + H+ (R11765, EC 1.5.1.3). Catalysed by dihydrofolate reductase: MTP09_11830.
- Propanoate <=> Propanoyl-CoA. ATP + Propanoate + CoA <=> AMP + Diphosphate + Propanoyl-CoA (R00925, EC 6.2.1.1, 6.2.1.17). Catalysed by acetyl-CoA synthetase: acs; propionyl-CoA synthetase: MTP09_06880.
- D-Tagatose 6-phosphate <=> D-Tagatose 1,6-bisphosphate. D-Tagatose 6-phosphate + ATP <=> D-Tagatose 1,6-bisphosphate + ADP (R03236, EC 2.7.1.11). Catalysed by 6-phosphofructokinase 1: pfkA.
- D-Tagatose 6-phosphate <=> D-Tagatose 1,6-bisphosphate. CTP + D-Tagatose 6-phosphate <=> CDP + D-Tagatose 1,6-bisphosphate (R03237, EC 2.7.1.11). Catalysed by 6-phosphofructokinase 1: pfkA.
- D-Tagatose 6-phosphate <=> D-Tagatose 1,6-bisphosphate. UTP + D-Tagatose 6-phosphate <=> UDP + D-Tagatose 1,6-bisphosphate (R03238, EC 2.7.1.11). Catalysed by 6-phosphofructokinase 1: pfkA.
- D-Tagatose 6-phosphate <=> D-Tagatose 1,6-bisphosphate. ITP + D-Tagatose 6-phosphate <=> IDP + D-Tagatose 1,6-bisphosphate (R03239, EC 2.7.1.11). Catalysed by 6-phosphofructokinase 1: pfkA.
- 4-Aminobutyraldehyde <=> 4-Aminobutanoate. 4-Aminobutyraldehyde + NADP+ + H2O <=> 4-Aminobutanoate + NADPH + H+ (R01986, EC 1.2.1.3). Catalysed by aldehyde dehydrogenase (NAD+): MTP09_03655, MTP09_05185.
- 4-Aminobutyraldehyde <=> 4-Aminobutanoate. 4-Aminobutyraldehyde + NAD+ + H2O <=> 4-Aminobutanoate + NADH + H+ (R02549, EC 1.2.1.3). Catalysed by aldehyde dehydrogenase (NAD+): MTP09_03655, MTP09_05185.
- L-Glutamate 5-semialdehyde <=> L-Glutamate. L-Glutamate 5-semialdehyde + NAD+ + H2O <=> L-Glutamate + NADH + H+ (R00245, EC 1.2.1.88). Catalysed by 1-pyrroline-5-carboxylate dehydrogenase: pruA.
- 3'-Phosphoadenylyl sulfate <=> Adenylyl sulfate. 3'-Phosphoadenylyl sulfate + H2O <=> Adenylyl sulfate + Orthophosphate (R00508, EC 3.1.3.7). Catalysed by bifunctional oligoribonuclease and PAP phosphatase NrnA: MTP09_11565.
- sn-Glycerol 3-phosphate <=> Glycerone phosphate. sn-Glycerol 3-phosphate + NAD+ <=> Glycerone phosphate + NADH + H+ (R00842, EC 1.1.1.94). Catalysed by glycerol-3-phosphate dehydrogenase (NAD(P)+): MTP09_04795.
- sn-Glycerol 3-phosphate <=> Glycerone phosphate. sn-Glycerol 3-phosphate + NADP+ <=> Glycerone phosphate + NADPH + H+ (R00844, EC 1.1.1.94). Catalysed by glycerol-3-phosphate dehydrogenase (NAD(P)+): MTP09_04795.
- 1-Aminocyclopropane-1-carboxylate <=> 2-Oxobutanoate. 1-Aminocyclopropane-1-carboxylate + H2O <=> 2-Oxobutanoate + Ammonia (R00997, EC 3.5.99.7). Catalysed by 1-aminocyclopropane-1-carboxylate deaminase: MTP09_11965.
- D-Glucose 6-phosphate <=> D-Glucose. ATP + D-Glucose <=> ADP + D-Glucose 6-phosphate (R00299, EC 2.7.1.2). Catalysed by glucokinase: MTP09_14045.
- D-Glucose 6-phosphate <=> D-Fructose 6-phosphate (R00771, EC 5.3.1.9). Catalysed by glucose-6-phosphate isomerase: pgi.
- Glutathione <=> Cys-Gly. Glutathione + H2O <=> Cys-Gly + L-Glutamate (R00494, EC 3.4.19.13). Catalysed by gamma-glutamyltranspeptidase / glutathione hydrolase: ggt (MTP09_06330).
- Cys-Gly <=> Glycine + L-Cysteine. Cys-Gly + H2O <=> L-Cysteine + Glycine (R00899, EC 3.4.11.2). Catalysed by aminopeptidase N: MTP09_10885.
- Glutathione <=> (5-L-Glutamyl)-L-amino acid. Glutathione + L-Amino acid <=> Cys-Gly + (5-L-Glutamyl)-L-amino acid (R01262, EC 2.3.2.2). Catalysed by gamma-glutamyltranspeptidase / glutathione hydrolase: ggt.
- R-S-Glutathione <=> R-S-Cysteinylglycine. R-S-Glutathione + H2O <=> R-S-Cysteinylglycine + L-Glutamate (R03916, EC 2.3.2.2). Catalysed by gamma-glutamyltranspeptidase / glutathione hydrolase: ggt.
- R-S-Cysteinylglycine <=> S-Substituted L-cysteine. R-S-Cysteinylglycine + H2O <=> S-Substituted L-cysteine + Glycine (R04951, EC 3.4.11.2). Catalysed by aminopeptidase N: MTP09_10885.
- Glutathione disulfide <=> Glutathione. Hydrogen peroxide + 2 Glutathione <=> Glutathione disulfide + 2 H2O (R00274, EC 1.11.1.9). Catalysed by glutathione peroxidase: MTP09_07690.
- Peptide <=> L-Proline. Peptide + H2O <=> L-Proline + Peptide (R00135, EC 3.4.11.5). Catalysed by proline iminopeptidase: MTP09_06140.
- L-Asparagine <=> L-Aspartate. L-Asparagine + H2O <=> L-Aspartate + Ammonia (R00485, EC 3.5.1.1). Catalysed by L-asparaginase: MTP09_10310; L-asparaginase / beta-aspartyl-peptidase: MTP09_06970, MTP09_07180.
- L-Asparagine <=> L-Aspartate. ATP + L-Aspartate + L-Glutamine + H2O <=> AMP + Diphosphate + L-Asparagine + L-Glutamate (R00578, EC 6.3.5.4). Catalysed by asparagine synthase (glutamine-hydrolysing): asnB (MTP09_01620), asnB (MTP09_10635).
- ITP <=> IMP. ITP + H2O <=> IMP + Diphosphate (R00720, EC 3.6.1.66). Catalysed by XTP/dITP diphosphohydrolase: rdgB.
- ITP <=> IDP. ATP + IDP <=> ADP + ITP (R00722, EC 2.7.4.6). Catalysed by nucleoside-diphosphate kinase: MTP09_07215.
- Ethanol <=> Acetaldehyde. Ethanol + NADP+ <=> Acetaldehyde + NADPH + H+ (R00746, EC 1.1.1.2). Catalysed by alcohol dehydrogenase (NADP+): MTP09_08490.
- Dolichyl phosphate D-mannose <=> GDP-mannose + Dolichyl phosphate. GDP-mannose + Dolichyl phosphate <=> GDP + Dolichyl phosphate D-mannose (R01009, EC 2.4.1.83). Catalysed by dolichol-phosphate mannosyltransferase: MTP09_01460.
- D-Ribose <=> D-Ribose 5-phosphate. ATP + D-Ribose <=> ADP + D-Ribose 5-phosphate (R01051, EC 2.7.1.15). Catalysed by ribokinase: MTP09_12120.
- 2-Oxosuccinamate <=> Oxaloacetate. 2-Oxosuccinamate + H2O <=> Oxaloacetate + Ammonia (R00348, EC 3.5.1.3). Catalysed by omega-amidase: MTP09_01190.
- Acyl-[acyl-carrier protein] <=> trans-2,3-Dehydroacyl-[acyl-carrier protein]. Acyl-[acyl-carrier protein] + NADP+ <=> trans-2,3-Dehydroacyl-[acyl-carrier protein] + NADPH + H+ (R01404, EC 1.3.1.10). Catalysed by enoyl-[acyl-carrier protein] reductase I: MTP09_14275.
- Cob(I)alamin <=> Cobamide coenzyme. ATP + Cob(I)alamin <=> Triphosphate + Cobamide coenzyme (R01492, EC 2.5.1.17). Catalysed by cob(I)alamin adenosyltransferase: MTP09_12110.
- Deoxycytidine <=> dCMP. dCMP + H2O <=> Deoxycytidine + Orthophosphate (R01664, EC 3.1.3.5). Catalysed by 5'-nucleotidase: MTP09_10525; 5'/3'-nucleotidase: surE.
- Deoxycytidine <=> dCMP. ATP + Deoxycytidine <=> ADP + dCMP (R01666, EC 2.7.1.74). Catalysed by deoxyadenosine/deoxycytidine kinase: MTP09_09100.
- Pyridoxal <=> Pyridoxamine. Pyridoxamine + H2O + Oxygen <=> Pyridoxal + Ammonia + Hydrogen peroxide (R01710, EC 1.4.3.5). Catalysed by pyridoxamine 5'-phosphate oxidase: pdxH.
- Pyridoxal <=> Pyridoxine. Pyridoxine + Oxygen <=> Pyridoxal + Hydrogen peroxide (R01711, EC 1.4.3.5). Catalysed by pyridoxamine 5'-phosphate oxidase: pdxH.
- (R)-S-Lactoylglutathione <=> (R)-Lactate. (R)-S-Lactoylglutathione + H2O <=> Glutathione + (R)-Lactate (R01736, EC 3.1.2.6). Catalysed by hydroxyacylglutathione hydrolase: MTP09_01160, MTP09_02275.
- Imidazole-4-acetaldehyde <=> Imidazole-4-acetate. Imidazole-4-acetaldehyde + NAD+ + H2O <=> Imidazole-4-acetate + NADH + H+ (R04065, EC 1.2.1.3). Catalysed by aldehyde dehydrogenase (NAD+): MTP09_03655, MTP09_05185.
- Nicotinamide-beta-riboside <=> Nicotinamide. Nicotinamide-beta-riboside + Orthophosphate <=> Nicotinamide + alpha-D-Ribose 1-phosphate (R02294, EC 2.4.2.1). Catalysed by purine-nucleoside phosphorylase: MTP09_03205; purine-nucleoside phosphorylase: deoD.
- Nicotinamide-beta-riboside <=> Nicotinamide D-ribonucleotide. Nicotinamide D-ribonucleotide + H2O <=> Nicotinamide-beta-riboside + Orthophosphate (R02323, EC 3.1.3.5). Catalysed by 5'-nucleotidase: MTP09_10525; 5'/3'-nucleotidase: surE.
- Nicotinamide D-ribonucleotide <=> NAD+. ATP + Nicotinamide D-ribonucleotide <=> Diphosphate + NAD+ (R00137, EC 2.7.7.18). Catalysed by nicotinate-nucleotide adenylyltransferase: nadD.
- Deoxycytidine <=> Deoxyuridine. Deoxycytidine + H2O <=> Deoxyuridine + Ammonia (R02485, EC 3.5.4.5). Catalysed by cytidine deaminase: cdd.
- Deoxyuridine <=> dUMP. ATP + Deoxyuridine <=> ADP + dUMP (R02099, EC 2.7.1.21). Catalysed by thymidine kinase: MTP09_00255.
- Deoxyuridine <=> dUMP. dUMP + H2O <=> Deoxyuridine + Orthophosphate (R02102, EC 3.1.3.5). Catalysed by 5'-nucleotidase: MTP09_10525; 5'/3'-nucleotidase: surE.
- Deoxyuridine <=> Uracil. Deoxyuridine + Orthophosphate <=> Uracil + 2-Deoxy-D-ribose 1-phosphate (R02484, EC 2.4.2.3, 2.4.2.1). Catalysed by uridine phosphorylase: MTP09_14255; purine-nucleoside phosphorylase: MTP09_03205; purine-nucleoside phosphorylase: deoD.
- beta-D-Fructose 6-phosphate <=> alpha-D-Glucose 6-phosphate. alpha-D-Glucose 6-phosphate <=> beta-D-Fructose 6-phosphate (R02740, EC 5.3.1.9). Catalysed by glucose-6-phosphate isomerase: pgi.
- 2-Deoxy-D-ribose 5-phosphate <=> D-Glyceraldehyde 3-phosphate. 2-Deoxy-D-ribose 5-phosphate <=> D-Glyceraldehyde 3-phosphate + Acetaldehyde (R01066, EC 4.1.2.4). Catalysed by deoxyribose-phosphate aldolase: deoC (MTP09_03650).
- 2-Deoxy-D-ribose 5-phosphate <=> Deoxyribose. 2-Deoxy-D-ribose 5-phosphate + ADP <=> Deoxyribose + ATP (R02750, EC 2.7.1.15). Catalysed by ribokinase: MTP09_12120.
- 3-Oxoacyl-[acyl-carrier protein] <=> (3R)-3-Hydroxyacyl-[acyl-carrier protein]. (3R)-3-Hydroxyacyl-[acyl-carrier protein] + NADP+ <=> 3-Oxoacyl-[acyl-carrier protein] + NADPH + H+ (R02767, EC 1.1.1.100). Catalysed by 3-oxoacyl-[acyl-carrier protein] reductase: fabG.
- (3R)-3-Hydroxyacyl-[acyl-carrier protein] <=> trans-2,3-Dehydroacyl-[acyl-carrier protein]. (3R)-3-Hydroxyacyl-[acyl-carrier protein] <=> trans-2,3-Dehydroacyl-[acyl-carrier protein] + H2O (R10208, EC 4.2.1.59). Catalysed by 3-hydroxyacyl-[acyl-carrier-protein] dehydratase: MTP09_13180; UDP-3-O-[3-hydroxymyristoyl] N-acetylglucosamine deacetylase / 3-hydroxyacyl-[acyl-carrier-protein] dehydratase: MTP09_11025.
- UDP-N-acetylmuramoyl-L-alanine <=> UDP-N-acetylmuramoyl-L-alanyl-D-glutamate. ATP + UDP-N-acetylmuramoyl-L-alanine + D-Glutamate <=> ADP + Orthophosphate + UDP-N-acetylmuramoyl-L-alanyl-D-glutamate (R02783, EC 6.3.2.9). Catalysed by UDP-N-acetylmuramoylalanine--D-glutamate ligase: murD (MTP09_14115).
- UDP-N-acetylmuramoyl-L-alanyl-gamma-D-glutamyl-L-lysine <=> UDPMurNAc(oyl-L-Ala-D-gamma-Glu-L-Lys-D-Ala-D-Ala). ATP + UDP-N-acetylmuramoyl-L-alanyl-gamma-D-glutamyl-L-lysine + D-Alanyl-D-alanine <=> ADP + Orthophosphate + UDPMurNAc(oyl-L-Ala-D-gamma-Glu-L-Lys-D-Ala-D-Ala) (R04573, EC 6.3.2.10). Catalysed by Alr-MurF fusion protein: MTP09_00250; UDP-N-acetylmuramoyl-tripeptide--D-alanyl-D-alanine ligase: murF.
- UDPMurNAc(oyl-L-Ala-D-gamma-Glu-L-Lys-D-Ala-D-Ala) <=> MurAc(oyl-L-Ala-D-gamma-Glu-L-Lys-D-Ala-D-Ala)-diphospho-undecaprenol. UDPMurNAc(oyl-L-Ala-D-gamma-Glu-L-Lys-D-Ala-D-Ala) + di-trans,poly-cis-Undecaprenyl phosphate <=> UMP + MurAc(oyl-L-Ala-D-gamma-Glu-L-Lys-D-Ala-D-Ala)-diphospho-undecaprenol (R05629, EC 2.7.8.13). Catalysed by phospho-N-acetylmuramoyl-pentapeptide-transferase: mraY.
- MurAc(oyl-L-Ala-D-gamma-Glu-L-Lys-D-Ala-D-Ala)-diphospho-undecaprenol <=> Undecaprenyl-diphospho-N-acetylmuramoyl-(N-acetylglucosamine)-L-alanyl-gamma-D-glutamyl-L-lysyl-D-alanyl-D-alanine. MurAc(oyl-L-Ala-D-gamma-Glu-L-Lys-D-Ala-D-Ala)-diphospho-undecaprenol + UDP-N-acetyl-alpha-D-glucosamine <=> Undecaprenyl-diphospho-N-acetylmuramoyl-(N-acetylglucosamine)-L-alanyl-gamma-D-glutamyl-L-lysyl-D-alanyl-D-alanine + UDP (R05662, EC 2.4.1.227). Catalysed by UDP-N-acetylglucosamine--N-acetylmuramyl-(pentapeptide) pyrophosphoryl-undecaprenol N-acetylglucosamine transferase: murG.
- XTP <=> Xanthosine 5'-phosphate. XTP + H2O <=> Xanthosine 5'-phosphate + Diphosphate (R02720, EC 3.6.1.66). Catalysed by XTP/dITP diphosphohydrolase: rdgB.
- Pantetheine <=> Pantetheine 4'-phosphate. ATP + Pantetheine <=> ADP + Pantetheine 4'-phosphate (R02971, EC 2.7.1.33). Catalysed by type III pantothenate kinase: MTP09_00080.
- UDP-N-acetylmuramoyl-L-alanine <=> UDP-N-acetylmuramate. ATP + UDP-N-acetylmuramate + L-Alanine <=> ADP + Orthophosphate + UDP-N-acetylmuramoyl-L-alanine (R03193, EC 6.3.2.8). Catalysed by UDP-N-acetylmuramate--alanine ligase: MTP09_00265, murC (MTP09_14130).
- 4-Trimethylammoniobutanal <=> 4-Trimethylammoniobutanoate. 4-Trimethylammoniobutanal + NAD+ + H2O <=> 4-Trimethylammoniobutanoate + NADH + H+ (R03283, EC 1.2.1.3). Catalysed by aldehyde dehydrogenase (NAD+): MTP09_03655, MTP09_05185.
- 3'-AMP <=> Adenosine. 3'-AMP + H2O <=> Adenosine + Orthophosphate (R01562, EC 3.1.3.6). Catalysed by 5'/3'-nucleotidase: surE.
- 3'-UMP <=> Uridine. 3'-UMP + H2O <=> Uridine + Orthophosphate (R01877, EC 3.1.3.6). Catalysed by 5'/3'-nucleotidase: surE.
- Carbamate <=> Carbamoyl phosphate. ATP + Carbamate <=> ADP + Carbamoyl phosphate (R01395, EC 6.3.5.5). Catalysed by carbamoyl-phosphate synthase large subunit: carB; carbamoyl-phosphate synthase small subunit: carA.
- D-Allose 6-phosphate <=> D-Allulose 6-phosphate (R09030, EC 5.3.1.6). Catalysed by ribose 5-phosphate isomerase B: rpiB.
- L-Selenocysteine <=> L-Alanine + Hydrogen selenide. L-Selenocysteine + Reduced acceptor <=> Hydrogen selenide + L-Alanine + Acceptor (R03599, EC 4.4.1.16). Catalysed by cysteine desulfurase / selenocysteine lyase: MTP09_00725.
- Glutaminyl-tRNA <=> L-Glutamine. ATP + L-Glutamine + tRNA(Gln) <=> AMP + Diphosphate + Glutaminyl-tRNA (R03652, EC 6.1.1.18). Catalysed by glutaminyl-tRNA synthetase: MTP09_03335.
- L-Glutamyl-tRNA(Gln) <=> L-Glutamate. ATP + L-Glutamate + tRNA(Gln) <=> AMP + Diphosphate + L-Glutamyl-tRNA(Gln) (R03651, EC 6.1.1.24). Catalysed by nondiscriminating glutamyl-tRNA synthetase: gltX.
- 3'-CMP <=> Cytidine. 3'-CMP + H2O <=> Cytidine + Orthophosphate (R02370, EC 3.1.3.6). Catalysed by 5'/3'-nucleotidase: surE.
- 5-Hydroxyindoleacetaldehyde <=> 5-Hydroxyindoleacetate. 5-Hydroxyindoleacetaldehyde + NAD+ + H2O <=> 5-Hydroxyindoleacetate + H+ + NADH (R04903, EC 1.2.1.3). Catalysed by aldehyde dehydrogenase (NAD+): MTP09_03655, MTP09_05185.
- Se-Methyl-L-selenocysteine <=> Methaneselenol. Se-Methyl-L-selenocysteine + H2O <=> Pyruvate + Ammonia + Methaneselenol (R09366, EC 4.4.1.1). Catalysed by cystathionine gamma-lyase: MTP09_10985.
- Selenohomocysteine <=> L-Selenomethionine. Selenohomocysteine + 5-Methyltetrahydropteroyltri-L-glutamate <=> L-Selenomethionine + Tetrahydropteroyltri-L-glutamate (R09365, EC 2.1.1.13). Catalysed by 5-methyltetrahydrofolate--homocysteine methyltransferase: metH, MTP09_01980.
- L-Selenomethionine <=> Methaneselenol. L-Selenomethionine + H2O <=> Methaneselenol + Ammonia + 2-Oxobutanoate (R04770, EC 4.4.1.1, 4.4.1.11). Catalysed by cystathionine gamma-lyase: MTP09_10985; methionine-gamma-lyase: MTP09_03765.
- L-Selenomethionine <=> Selenomethionyl-tRNA(Met). ATP + L-Selenomethionine + tRNA(Met) <=> AMP + Diphosphate + Selenomethionyl-tRNA(Met) (R04773, EC 6.1.1.10). Catalysed by methionyl-tRNA synthetase: metG (MTP09_04145).
- Guanosine 3'-phosphate <=> Guanosine. Guanosine 3'-phosphate + H2O <=> Guanosine + Orthophosphate (R02148, EC 3.1.3.6). Catalysed by 5'/3'-nucleotidase: surE.
- trans-3-Chloroacrylic acid <=> trans-3-Chloroallyl aldehyde. trans-3-Chloroallyl aldehyde + H2O <=> trans-3-Chloroacrylic acid + 2 H+ (R05237, EC 1.2.1.3). Catalysed by aldehyde dehydrogenase (NAD+): MTP09_03655, MTP09_05185.
- cis-3-Chloroacrylic acid <=> cis-3-Chloroallyl aldehyde. cis-3-Chloroallyl aldehyde + H2O <=> cis-3-Chloroacrylic acid + 2 H+ (R05238, EC 1.2.1.3). Catalysed by aldehyde dehydrogenase (NAD+): MTP09_03655, MTP09_05185.
- Chloroacetic acid <=> Chloroacetaldehyde. Chloroacetaldehyde + NAD+ + H2O <=> Chloroacetic acid + NADH + H+ (R05286, EC 1.2.1.3). Catalysed by aldehyde dehydrogenase (NAD+): MTP09_03655, MTP09_05185.
- Chloroacetic acid <=> Glycolate. Chloroacetic acid + H2O <=> Glycolate + Hydrochloric acid (R05287, EC 3.8.1.2). Catalysed by 2-haloacid dehalogenase: MTP09_05580.
- L-Allothreonine <=> Glycine. L-Allothreonine <=> Glycine + Acetaldehyde (R06171, EC 4.1.2.48). Catalysed by threonine aldolase: MTP09_13910.
- (R)-Lipoate <=> Lipoyl-AMP. ATP + (R)-Lipoate <=> Diphosphate + Lipoyl-AMP (R07770, EC 6.3.1.20). Catalysed by lipoate---protein ligase: MTP09_02530.
- Propan-2-ol <=> Acetone. Propan-2-ol + NAD+ <=> Acetone + NADH + H+ (R10703, EC 1.1.1.-). Catalysed by alcohol dehydrogenase: MTP09_08770.
- (S)-2-Aminobutanoate <=> 2-Oxobutanoate. (S)-2-Aminobutanoate + 2-Oxoglutarate <=> 2-Oxobutanoate + L-Glutamate (R10991, EC 2.6.1.42). Catalysed by branched-chain amino acid aminotransferase: MTP09_08155.
- (R)-Lipoate <=> Enzyme N6-(lipoyl)lysine. ATP + (R)-Lipoate + [Lipoyl-carrier protein]-L-lysine <=> Protein N6-(lipoyl)lysine + AMP + Diphosphate (R11143, EC 6.3.1.20). Catalysed by lipoate---protein ligase: MTP09_02530.
- (R)-Lipoate <=> Lipoylprotein. ATP + (R)-Lipoate + Glycine cleavage system H <=> Lipoylprotein + AMP + Diphosphate (R12433, EC 6.3.1.20). Catalysed by lipoate---protein ligase: MTP09_02530.
- Dihydrolipoate <=> Dihydrolipoyl-AMP. ATP + Dihydrolipoate <=> Dihydrolipoyl-AMP + Diphosphate (R12434). Catalysed by lipoate---protein ligase: MTP09_02530.
- Acyl-[acyl-carrier protein] + Malonyl-[acyl-carrier protein] <=> 3-Oxoacyl-[acyl-carrier protein] + CO2 + Acyl-carrier protein (R02768, EC 2.3.1.179, 2.3.1.41). Catalysed by 3-oxoacyl-[acyl-carrier-protein] synthase I: MTP09_13215; 3-oxoacyl-[acyl-carrier-protein] synthase II: fabF, MTP09_13150.

Other genes on the map:
- MTP09_10725: cbb3-type cytochrome c oxidase subunit I [K00404; EC 7.1.1.9]
- MTP09_03780: acyl-CoA desaturase [K00507; EC 1.14.19.1]
- atpB (MTP09_05335): F-type H+-transporting ATPase subunit a [K02108]
- atpF (MTP09_05345): F-type H+-transporting ATPase subunit b [K02109]
- atpE (MTP09_05340): F-type H+-transporting ATPase subunit c [K02110]
- atpA (MTP09_05355): F0F1 ATP synthase subunit alpha [K02111; EC 7.1.2.2, 7.2.2.1]
- atpD (MTP09_08230): F0F1 ATP synthase subunit beta [K02112; EC 7.1.2.2, 7.2.2.1]
- atpH (MTP09_05350): F-type H+-transporting ATPase subunit delta [K02113]
- MTP09_08225: F0F1 ATP synthase subunit epsilon [K02114]
- atpG (MTP09_05360): F-type H+-transporting ATPase subunit gamma [K02115]
- nagB (MTP09_08410): glucosamine-6-phosphate deaminase [K02564; EC 3.5.99.6]
- MTP09_14100: PASTA domain-containing protein [K03587; EC 3.4.16.4]
- mtgA (MTP09_04365): monofunctional biosynthetic peptidoglycan transglycosylase [K03814; EC 2.4.99.28]
- MTP09_03630: NAD(P)/FAD-dependent oxidoreductase [K03885; EC 1.6.5.9]
- MTP09_13820: NAD(P)/FAD-dependent oxidoreductase [K03885; EC 1.6.5.9]
- MTP09_00110: transglycosylase domain-containing protein [K05366; EC 2.4.99.28, 3.4.16.4]
- MTP09_00840: peptidoglycan glycosyltransferase [K05515; EC 3.4.16.4]
- dacB (MTP09_05245): D-alanyl-D-alanine carboxypeptidase/D-alanyl-D-alanine-endopeptidase [K07259; EC 3.4.16.4, 3.4.21.-]
- dacB (MTP09_09125): D-alanyl-D-alanine carboxypeptidase/D-alanyl-D-alanine-endopeptidase [K07259; EC 3.4.16.4, 3.4.21.-]
- ccoN (MTP09_13460): cytochrome-c oxidase, cbb3-type subunit I [K15862; EC 7.1.1.9]

Modules complete in this genome:
- C10-C20 isoprenoid biosynthesis, bacteria (M00364)
- De novo purine biosynthesis, PRPP + glutamine => IMP (M00048)
- Adenine ribonucleotide biosynthesis, IMP => ADP,ATP (M00049)
- Guanine ribonucleotide biosynthesis, IMP => GDP,GTP (M00050)
- Pyrimidine ribonucleotide biosynthesis, UMP => UDP/UTP,CDP/CTP (M00052)
- Deoxyribonucleotide biosynthesis, ADP/GDP/CDP/UDP => dATP/dGTP/dCTP/dUTP (M00053)
- beta-Oxidation, acyl-CoA synthesis (M00086)
- CMP-KDO biosynthesis, ribulose-5P => CMP-KDO (M00063)
- C1-unit interconversion, prokaryotes (M00140)
- Cysteine biosynthesis, homocysteine + serine => cysteine (M00338)
- Histidine degradation, histidine => N-formiminoglutamate => glutamate (M00045)
- Citrate cycle, first carbon oxidation, oxaloacetate => 2-oxoglutarate (M00010)
- Citrate cycle, second carbon oxidation, 2-oxoglutarate => oxaloacetate (M00011)
- Glyoxylate cycle (M00012)
- Glycolysis, core module involving three-carbon compounds (M00002)
- Gluconeogenesis, oxaloacetate => fructose-6P (M00003)
- PRPP biosynthesis, ribose-5P => PRPP (M00005)
- Glycolysis (Embden-Meyerhof pathway), glucose => pyruvate (M00001)
- NAD biosynthesis, aspartate => quinolinate => NAD (M00115)
- Pentose phosphate pathway, non-oxidative phase, fructose-6P => ribose-5P (M00007)
- Coenzyme A biosynthesis, pantothenate => CoA (M00120)
- Lycopene biosynthesis, geranylgeranyl-PP => lycopene (M00097)
- Glycine cleavage system (M00621)
- F-type ATPase, prokaryotes and chloroplasts (M00157)
- Fatty acid biosynthesis, initiation (M00082)
- Fatty acid biosynthesis, elongation (M00083)
- CAM (Crassulacean acid metabolism), dark (M00168)
- Pyruvate oxidation, pyruvate => acetyl-CoA (M00307)
- CAM (Crassulacean acid metabolism), light (M00169)
- dTDP-L-Rha biosynthesis, Glc-1P => dTDP-L-Rha (M00793)
- Lipoic acid biosynthesis, plants and bacteria, octanoyl-ACP => dihydrolipoyl-E2/H (M00881)
- Proline degradation, proline => glutamate (M00970)
- UDP-GalNAcA biosynthesis, UDP-GlcNAc => UDP-GalNAcA (M01036)
- UDP-GlcA/GalA biosynthesis, UDP-Glc => UDP-GlcA => UDP-GalA (M00999)
- GDP-Man biosynthesis, Fru-6P => GDP-Man (M01000)

Related pathways:
- Glycolysis / Gluconeogenesis; Citrate cycle (TCA cycle); Pentose phosphate pathway; Pentose and glucuronate interconversions; Fructose and mannose metabolism; Galactose metabolism; Ascorbate and aldarate metabolism; Fatty acid biosynthesis; Fatty acid degradation; Mycolic acid biosynthesis; Ubiquinone and other terpenoid-quinone biosynthesis; Oxidative phosphorylation; Arginine biosynthesis; Purine metabolism; Pyrimidine metabolism; Alanine, aspartate and glutamate metabolism; Tetracycline biosynthesis; Glycine, serine and threonine metabolism; Monobactam biosynthesis; Cysteine and methionine metabolism; Valine, leucine and isoleucine degradation; Valine, leucine and isoleucine biosynthesis; Lysine biosynthesis; Lysine degradation; Arginine and proline metabolism; Histidine metabolism; Tyrosine metabolism; Phenylalanine metabolism; Benzoate degradation; Tryptophan metabolism; Phenylalanine, tyrosine and tryptophan biosynthesis; Novobiocin biosynthesis; beta-Alanine metabolism; Taurine and hypotaurine metabolism; Selenocompound metabolism; Cyanoamino acid metabolism; D-Amino acid metabolism; Glutathione metabolism; Starch and sucrose metabolism; Amino sugar and nucleotide sugar metabolism; Streptomycin biosynthesis; Polyketide sugar unit biosynthesis; Acarbose and validamycin biosynthesis; Lipopolysaccharide biosynthesis; Biosynthesis of various nucleotide sugars; O-Antigen repeat unit biosynthesis; Exopolysaccharide biosynthesis; Peptidoglycan biosynthesis; Teichoic acid biosynthesis; Glycerolipid metabolism; Glycerophospholipid metabolism; alpha-Linolenic acid metabolism; Pyruvate metabolism; Chloroalkane and chloroalkene degradation; Glyoxylate and dicarboxylate metabolism; Propanoate metabolism; Styrene degradation; Butanoate metabolism; One carbon pool by folate; Methane metabolism; Carbon fixation by Calvin cycle; Other carbon fixation pathways; Thiamine metabolism; Riboflavin metabolism; Vitamin B6 metabolism; Nicotinate and nicotinamide metabolism; Pantothenate and CoA biosynthesis; Biotin metabolism; Lipoic acid metabolism; Folate biosynthesis; Porphyrin metabolism; Terpenoid backbone biosynthesis; Carotenoid biosynthesis; Pinene, camphor and geraniol degradation; Nitrogen metabolism; Sulfur metabolism; Steroid degradation; Biosynthesis of unsaturated fatty acids
